Lactobacillus helveticus strain LMG 22464 (Tjmoutinho/Lactobacillus): genome-scale metabolic model of Lactobacillus helveticus
File 1587.32.xml in the GitHub repository Tjmoutinho/Lactobacillus.

The model has 883 reactions, 982 metabolites and 408 genes. Metabolites by compartment: cytosol 892, extracellular 90.
The model file names no subsystems; reactions are grouped by the subsystem or pathway that their identifiers have in BiGG, VMH, KEGG or MetaCyc, so a group may be only a fragment of its pathway.

Subsystems (reactions, genes):
- Reactions with no subsystem: 257, 182
- Exchange and demand reactions: 91, 0
- Transport: 90, 54
- Purine metabolism: 35, 27
- Pyrimidine metabolism: 34, 31
- Porphyrin and chlorophyll metabolism: 24, 2
- Glycolysis / Gluconeogenesis: 15, 21
- Glycine, serine and threonine metabolism: 15, 19
- Pentose phosphate pathway: 14, 16
- Starch and sucrose metabolism: 12, 13
- Galactose metabolism: 12, 12
- Amino sugar and nucleotide sugar metabolism: 12, 11
- Ubiquinone and other terpenoid-quinone biosynthesis: 11, 2
- Glycerophospholipid metabolism: 9, 10
- Pyruvate metabolism: 9, 12
- Fatty acid biosynthesis: 9, 2
- Arginine and proline metabolism: 8, 6
- One carbon pool by folate: 8, 6
- Peptidoglycan biosynthesis: 7, 5
- Alanine, aspartate and glutamate metabolism: 7, 7
- Lysine biosynthesis: 7, 5
- Terpenoid backbone biosynthesis: 7, 8
- Naphthalene degradation: 7, 3
- Nicotinate and nicotinamide metabolism: 7, 7
- Propanoate metabolism: 6, 13
- Cysteine and methionine metabolism: 6, 9
- Vitamin B6 metabolism: 6, 5
- Fructose and mannose metabolism: 6, 7
- Pantothenate and CoA biosynthesis: 6, 4
- Anthocyanin biosynthesis: 6, 2
- Pentose and glucuronate interconversions: 6, 9
- Thiamine metabolism: 6, 8
- Tryptophan metabolism: 5, 3
- Glyoxylate and dicarboxylate metabolism: 5, 7
- Sphingolipid metabolism: 4, 4
- Primary bile acid biosynthesis: 4, 2
- Atrazine degradation: 4, 4
- Steroid biosynthesis: 4, 2
- Retinol metabolism: 4, 3
- Tyrosine metabolism: 4, 4
- Geraniol degradation: 3, 2
- Histidine metabolism: 3, 4
- Valine, leucine and isoleucine degradation: 3, 2
- Chloroalkane and chloroalkene degradation: 3, 3
- Drug metabolism - cytochrome P450: 3, 2
- Glutathione metabolism: 3, 5
- D-Glutamine and D-glutamate metabolism: 3, 4
- Limonene and pinene degradation: 2, 2
- Methane metabolism: 2, 5
- Taurine and hypotaurine metabolism: 2, 8
- Phenylalanine metabolism: 2, 3
- Riboflavin metabolism: 2, 2
- Carbon fixation in photosynthetic organisms: 2, 3
- Ether lipid metabolism: 2, 2
- Polycyclic aromatic hydrocarbon degradation: 2, 2
- Streptomycin biosynthesis: 2, 4
- D-Alanine metabolism: 2, 4
- Carotenoid biosynthesis: 2, 3
- Glycerolipid metabolism: 2, 3
- Glycosphingolipid biosynthesis - ganglio series: 2, 3
- Folate biosynthesis: 2, 3
- S-adenosyl-L-methionine cycle I: 1, 2
- (aminomethyl)phosphonate degradation: 1, 2
- beta-Alanine metabolism: 1, 2
- Phosphonate and phosphinate metabolism: 1, 2
- pyruvate fermentation to opines: 1, 2
- L-proline biosynthesis II (from arginine): 1, 2
- poly(ribitol phosphate) wall teichoic acid biosynthesis I (B. subtilis): 1, 2
- fructan biosynthesis: 1, 2
- glycerol degradation I: 1, 2
- citrate lyase activation: 1, 2
- Clavulanic acid biosynthesis: 1, 2
- Synthesis and degradation of ketone bodies: 1, 3
- Lysine degradation: 1, 0
- Flavone and flavonol biosynthesis: 1, 2
- Butanoate metabolism: 1, 2
- rubber biosynthesis: 1, 2
- Nitrogen metabolism: 1, 2
- sophoraflavanone G biosynthesis: 1, 2
- glycerol degradation V: 1, 3
- Fatty Acid Degradation: 1, 2
- heterolactic fermentation: 1, 2
- ATP biosynthesis: 1, 6
- Citrate cycle (TCA cycle): 1, 2
- Lipopolysaccharide biosynthesis: 1, 2
- superpathway of methylglyoxal degradation: 1, 4
- dibenzothiophene desulfurization: 1, 2
- lactose degradation II: 1, 2
- Cyanoamino acid metabolism: 1, 2
- Metabolism of xenobiotics by cytochrome P450: 1, 2
- Ascorbate and aldarate metabolism: 1, 2
- Benzoate degradation: 1, 3
- vicianin bioactivation: 1, 2
- L-lysine biosynthesis V: 1, 2
- Drug metabolism - other enzymes: 1, 2
- C5-Branched dibasic acid metabolism: 1, 2
- sedoheptulose bisphosphate bypass: 1, 4
- pentose phosphate pathway (oxidative branch) I: 1, 2
- 2'-deoxymugineic acid phytosiderophore biosynthesis: 1, 3
- superpathway of pentose and pentitol degradation: 1, 3
- enterobacterial common antigen biosynthesis: 1, 0
- L-isoleucine degradation I: 1, 0
- heptadecane biosynthesis: 1, 0
- L-leucine degradation I: 1, 0
- superpathway of ergosterol biosynthesis I: 1, 0
- superpathway of chorismate metabolism: 1, 0

Biomass reaction GramPositiveBiomass auto biomass: 41.2914 ATP + 0.00793966 NAD + 0.00793966 NADP + 0.00793966 CoA + 0.00793966 FAD + 0.00793966 Pyridoxal phosphate + 0.00793966 S-Adenosyl-L-methionine + 0.261005 L-Glutamate + 0.00793966 Heme + 0.00793966 Mn2+ + 0.409331 Glycine + 0.00793966 Zn2+ + 0.267561 L-Alanine + 0.0424026 GTP + 0.323695 L-Lysine + 0.148326 L-Aspartate + 0.00793966 GSH + 0.00793966 Sulfate + 0.193398 L-Arginine + 0.0261242 CTP + 0.261005 L-Glutamine + 0.216753 L-Serine + 0.00793966 TPP + 0.00793966 Cu2+ + 0.113498 L-Methionine + 0.0282247 UTP + 0.00793966 Ca2+ + 0.0544956 L-Tryptophan + 0.176189 L-Phenylalanine + 41.257 H+ + 0.11104 L-Tyrosine + 0.056954 L-Cysteine + 0.00793966 Tetrahydrofolate + 0.00793966 Cl- + 0.34746 L-Leucine + 0.0171261 dATP + 0.00793966 Putrescine + 0.0819482 L-Histidine + 0.161028 L-Proline + 0.148326 L-Asparagine + 0.00793966 Co2+ + 0.307716 L-Valine + 0.186842 L-Threonine + 0.00793966 Calomide + 0.00793966 10-Formyltetrahydrofolate + 0.00793966 K+ + 0.00793966 Riboflavin + 0.00975105 dGTP + 0.00793966 Mg + 0.00793966 Spermidine + 0.270429 L-Isoleucine + 0.00793966 5-Methyltetrahydrofolate + 0.00975105 dCTP + 0.0171261 TTP + 0.00793966 Siroheme + 0.00180606 Bactoprenyl diphosphate + 0.00793966 Fe2+ + 0.00793966 fe3 + 0.00180606 tcam + 0.00793966 ACP + 0.00793966 2-Demethylmenaquinone 8 + 0.00793966 Menaquinone 8 + 0.00858713 phosphatidylethanolamine dioctadecanoyl + 0.00858713 Phosphatidylglycerol dioctadecanoyl + 0.00793966 Ubiquinone-8 + 0.00180606 Peptidoglycan polymer (n subunits) + 0.00180606 glycerol teichoic acid (n=45), linked, unsubstituted + 0.00180606 glycerol teichoic acid (n=45), linked, D-ala substituted + 0.00180606 glycerol teichoic acid (n=45), linked, glucose substituted + 0.00858713 Diisoheptadecanoylphosphatidylethanolamine + 0.00858713 Dianteisoheptadecanoylphosphatidylethanolamine + 0.00858713 Diisoheptadecanoylphosphatidylglycerol + 0.00858713 Dianteisoheptadecanoylphosphatidylglycerol + 0.00180606 Stearoyllipoteichoic acid (n=24), linked, unsubstituted + 0.00180606 Isoheptadecanoyllipoteichoic acid (n=24), linked, unsubstituted + 0.00180606 Anteisoheptadecanoyllipoteichoic acid (n=24), linked, unsubstituted + 0.00180606 Stearoyllipoteichoic acid (n=24), linked, glucose substituted + 0.00180606 Isoheptadecanoyllipoteichoic acid (n=24), linked, glucose substituted + 0.00180606 Anteisoheptadecanoyllipoteichoic acid (n=24), linked, glucose substituted + 0.00180606 Stearoyllipoteichoic acid (n=24), linked, N-acetyl-D-glucosamine + 0.00180606 Isoheptadecanoyllipoteichoic acid (n=24), linked, N-acetyl-D-glucosamine + 0.00180606 Anteisoheptadecanoyllipoteichoic acid (n=24), linked, N-acetyl-D-glucosamine + 0.00180606 Stearoyllipoteichoic acid (n=24), linked, D-alanine substituted + 0.00180606 Isoheptadecanoyllipoteichoic acid (n=24), linked, D-alanine substituted + 0.00180606 Anteisoheptadecanoyllipoteichoic acid (n=24), linked, D-alanine substituted + 0.00858713 Stearoylcardiolipin (B. subtilis) + 0.00858713 Isoheptadecanoylcardiolipin (B. subtilis) + 0.00858713 Anteisoheptadecanoylcardiolipin (B. subtilis) + Protein biosynthesis + DNA replication + RNA transcription => 45.354 H2O + 41.257 ADP + 41.2491 Phosphate + 0.184901 PPi + 0.00793966 Dimethylbenzimidazole + 0.00793966 Cobinamide + Biomass + 0.00793966 apo-ACP + 0.00722423 Peptidoglycan polymer (n-1 subunits)